A KEGG organism pathway
Organism: Cyanobacterium sp. IPPAS B-1200 (Prokaryotes > Bacteria > Cyanobacteriota > Cyanobacterium)
The steps and any description are KEGG's general ones. This genome's genes are matched to them by orthology.
Only part of this genome's gene assignments is listed here.

[Reactions]
* L-Alanine <=> Pyruvate. L-Alanine + NAD+ + H2O <=> Pyruvate + Ammonia + NADH + H+ (R00396, EC 1.4.1.1). Catalysed by alanine dehydrogenase: ald (A5482_004130).

Name of this pathway: Taurine and hypotaurine metabolism - Cyanobacterium sp. IPPAS B-1200
KEGG pathway cyr00430
Class: Metabolism > Metabolism of other amino acids
